One subsystem of AGORA2 Bacillus cereus 03BB102, a genome-scale metabolic model of Bacillus cereus 03BB102, version 2.01: 5 reactions and 4 genes.

1. UDP-apiose:apigenin 7-O-beta-D-glucoside 2-O-beta-D-apiofuranosyltransferase
   Apigenin 7-O-beta-D-glucoside + UDP-apiose <=> Apigenin 7-O-[beta-D-apiosyl-(1->2)-beta-D-glucoside] + H+ + UDP  (cytosol)
   Genes: AS54_RS23305

2. Beta-2-1 fructan degradation, extracellular, EC 3.2.1.65
   2 H2O + Kestose (2 fru, 1 glc inulin-type fructo-oligosaccharide) => 2 D-Fructose + D-glucose  (extracellular space)

3. Beta-2-1 fructan degradation, extracellular, EC 3.2.1.65
   4 H2O + Kestopentaose (4 fru, 1 glc inulin-type fructo-oligosaccharide) => 4 D-Fructose + D-glucose  (extracellular space)

4. Beta-2-1 fructan degradation, extracellular, EC 3.2.1.65
   3 H2O + Kestotetraose (3 fru, 1 glc inulin-type fructo-oligosaccharide) => 3 D-Fructose + D-glucose  (extracellular space)

5. sucrose hydrolyzing enzyme, EC 3.2.1.26
   H2O + Sucrose => D-Fructose + D-glucose  (cytosol)
   Genes: AS54_RS21280 or WP_000415197.1 or WP_001044739.1

Genes: AS54_RS23305, AS54_RS21280, WP_000415197.1, WP_001044739.1

Subsystem: Plant polysaccharide degradation